One subsystem of Pre-synaptic neuron GSMM (SchroederLabWSU/ecMMU1868-TPS), a genome-scale metabolic model of Mus musculus: 2837 reactions and 84 genes (part 7 of 22).

953. Carnitine O-Palmitoyltransferase
   11Z-Docosenoyl Coenzyme A + L-Carnitine + 0.0468729 prot_Q3UIM5 -> Docosenoylcarnitine(11) + Coenzyme A  (cytoplasm)
   Genes: Cpt1b

954. Carnitine O-Palmitoyltransferase (reversible)
   Docosenoylcarnitine(11) + Coenzyme A + 0.0468729 prot_Q3UIM5 -> 11Z-Docosenoyl Coenzyme A + L-Carnitine  (cytoplasm)
   Genes: Cpt1b

955. Carnitine O-Palmitoyltransferase (reversible)
   L-Carnitine + Alpha-Linolenoyl Coenzyme A + 0.0469575 prot_A8ASF5 -> Octadecatrienoylcarnitine + Coenzyme A  (cytoplasm)
   Genes: Cpt1a

956. Carnitine O-Palmitoyltransferase
   Octadecatrienoylcarnitine + Coenzyme A + 0.0469575 prot_A8ASF5 -> L-Carnitine + Alpha-Linolenoyl Coenzyme A  (cytoplasm)
   Genes: Cpt1a

957. Carnitine O-Palmitoyltransferase (reversible)
   L-Carnitine + Alpha-Linolenoyl Coenzyme A + 0.540558 prot_A0A1D5RLH1 -> Octadecatrienoylcarnitine + Coenzyme A  (cytoplasm)
   Genes: Cpt1c

958. Carnitine O-Palmitoyltransferase
   Octadecatrienoylcarnitine + Coenzyme A + 0.167505 prot_A0A1D5RLH1 -> L-Carnitine + Alpha-Linolenoyl Coenzyme A  (cytoplasm)
   Genes: Cpt1c

959. Carnitine O-Palmitoyltransferase (reversible)
   L-Carnitine + Alpha-Linolenoyl Coenzyme A + 0.0468729 prot_Q3UIM5 -> Octadecatrienoylcarnitine + Coenzyme A  (cytoplasm)
   Genes: Cpt1b

960. Carnitine O-Palmitoyltransferase
   Octadecatrienoylcarnitine + Coenzyme A + 0.0468729 prot_Q3UIM5 -> L-Carnitine + Alpha-Linolenoyl Coenzyme A  (cytoplasm)
   Genes: Cpt1b

961. Carnitine O-Palmitoyltransferase
   11Z,14Z,17Z-Eicosatrienoyl Coenzyme A + L-Carnitine + 0.0469575 prot_A8ASF5 -> 11Z,14Z,17Z-Eicosatrienoylcarnitine + Coenzyme A  (cytoplasm)
   Genes: Cpt1a

962. Carnitine O-Palmitoyltransferase (reversible)
   11Z,14Z,17Z-Eicosatrienoylcarnitine + Coenzyme A + 0.0469575 prot_A8ASF5 -> 11Z,14Z,17Z-Eicosatrienoyl Coenzyme A + L-Carnitine  (cytoplasm)
   Genes: Cpt1a

963. Palmitoyl Coenzyme A Hydrolase
   11Z,14Z,17Z-Eicosatrienoyl Coenzyme A + Water + 0.0101073 prot_G8DXH6 -> 11Z,14Z,17Z-Eicosatrienoic Acid + Coenzyme A + Proton  (cytoplasm)
   Genes: Acot7

964. Palmitoyl Coenzyme A Hydrolase
   11Z,14Z,17Z-Eicosatrienoyl Coenzyme A + Water + 0.154952 prot_Q6P2K2 -> 11Z,14Z,17Z-Eicosatrienoic Acid + Coenzyme A + Proton  (cytoplasm)
   Genes: Acot2

965. Palmitoyl Coenzyme A Hydrolase
   11Z,14Z,17Z-Eicosatrienoyl Coenzyme A + Water + 0.145091 prot_Q91X34 -> 11Z,14Z,17Z-Eicosatrienoic Acid + Coenzyme A + Proton  (cytoplasm)
   Genes: Baat

966. Palmitoyl Coenzyme A Hydrolase
   11Z,14Z,17Z-Eicosatrienoyl Coenzyme A + Water + 0.0567167 prot_A0A1Y7VK62 -> 11Z,14Z,17Z-Eicosatrienoic Acid + Coenzyme A + Proton  (cytoplasm)
   Genes: Acot4

967. Palmitoyl Coenzyme A Hydrolase
   11Z,14Z,17Z-Eicosatrienoyl Coenzyme A + Water + 0.0973861 prot_A0A1Y7VMZ4 -> 11Z,14Z,17Z-Eicosatrienoic Acid + Coenzyme A + Proton  (cytoplasm)
   Genes: Acot3

968. Palmitoyl Coenzyme A Hydrolase
   11Z,14Z,17Z-Eicosatrienoyl Coenzyme A + Water + 0.145987 prot_B2RTE4 -> 11Z,14Z,17Z-Eicosatrienoic Acid + Coenzyme A + Proton  (cytoplasm)
   Genes: Acot6

969. Carnitine O-Palmitoyltransferase
   11Z,14Z,17Z-Eicosatrienoyl Coenzyme A + L-Carnitine + 0.540558 prot_A0A1D5RLH1 -> 11Z,14Z,17Z-Eicosatrienoylcarnitine + Coenzyme A  (cytoplasm)
   Genes: Cpt1c

970. Carnitine O-Palmitoyltransferase (reversible)
   11Z,14Z,17Z-Eicosatrienoylcarnitine + Coenzyme A + 0.598714 prot_A0A1D5RLH1 -> 11Z,14Z,17Z-Eicosatrienoyl Coenzyme A + L-Carnitine  (cytoplasm)
   Genes: Cpt1c

971. Carnitine O-Palmitoyltransferase
   11Z,14Z,17Z-Eicosatrienoyl Coenzyme A + L-Carnitine + 0.0468729 prot_Q3UIM5 -> 11Z,14Z,17Z-Eicosatrienoylcarnitine + Coenzyme A  (cytoplasm)
   Genes: Cpt1b

972. Carnitine O-Palmitoyltransferase (reversible)
   11Z,14Z,17Z-Eicosatrienoylcarnitine + Coenzyme A + 0.0468729 prot_Q3UIM5 -> 11Z,14Z,17Z-Eicosatrienoyl Coenzyme A + L-Carnitine  (cytoplasm)
   Genes: Cpt1b

973. Carnitine O-Palmitoyltransferase
   13Z,16Z,19Z-Docosatrienoyl Coenzyme A + L-Carnitine + 0.0469575 prot_A8ASF5 -> 13Z,16Z,19Z-Docosatrienoylcarnitine + Coenzyme A  (cytoplasm)
   Genes: Cpt1a

974. Carnitine O-Palmitoyltransferase (reversible)
   13Z,16Z,19Z-Docosatrienoylcarnitine + Coenzyme A + 0.0469575 prot_A8ASF5 -> 13Z,16Z,19Z-Docosatrienoyl Coenzyme A + L-Carnitine  (cytoplasm)
   Genes: Cpt1a

975. Palmitoyl Coenzyme A Hydrolase
   13Z,16Z,19Z-Docosatrienoyl Coenzyme A + Water + 0.0101073 prot_G8DXH6 -> 13Z,16Z,19Z-Docosatrienoic Acid + Coenzyme A + Proton  (cytoplasm)
   Genes: Acot7

976. Palmitoyl Coenzyme A Hydrolase
   13Z,16Z,19Z-Docosatrienoyl Coenzyme A + Water + 0.154952 prot_Q6P2K2 -> 13Z,16Z,19Z-Docosatrienoic Acid + Coenzyme A + Proton  (cytoplasm)
   Genes: Acot2

977. Palmitoyl Coenzyme A Hydrolase
   13Z,16Z,19Z-Docosatrienoyl Coenzyme A + Water + 0.145091 prot_Q91X34 -> 13Z,16Z,19Z-Docosatrienoic Acid + Coenzyme A + Proton  (cytoplasm)
   Genes: Baat

978. Palmitoyl Coenzyme A Hydrolase
   13Z,16Z,19Z-Docosatrienoyl Coenzyme A + Water + 0.0567167 prot_A0A1Y7VK62 -> 13Z,16Z,19Z-Docosatrienoic Acid + Coenzyme A + Proton  (cytoplasm)
   Genes: Acot4

979. Palmitoyl Coenzyme A Hydrolase
   13Z,16Z,19Z-Docosatrienoyl Coenzyme A + Water + 0.0973861 prot_A0A1Y7VMZ4 -> 13Z,16Z,19Z-Docosatrienoic Acid + Coenzyme A + Proton  (cytoplasm)
   Genes: Acot3

980. Palmitoyl Coenzyme A Hydrolase
   13Z,16Z,19Z-Docosatrienoyl Coenzyme A + Water + 0.145987 prot_B2RTE4 -> 13Z,16Z,19Z-Docosatrienoic Acid + Coenzyme A + Proton  (cytoplasm)
   Genes: Acot6

981. Carnitine O-Palmitoyltransferase
   13Z,16Z,19Z-Docosatrienoyl Coenzyme A + L-Carnitine + 0.540558 prot_A0A1D5RLH1 -> 13Z,16Z,19Z-Docosatrienoylcarnitine + Coenzyme A  (cytoplasm)
   Genes: Cpt1c

982. Carnitine O-Palmitoyltransferase (reversible)
   13Z,16Z,19Z-Docosatrienoylcarnitine + Coenzyme A + 0.598714 prot_A0A1D5RLH1 -> 13Z,16Z,19Z-Docosatrienoyl Coenzyme A + L-Carnitine  (cytoplasm)
   Genes: Cpt1c

983. Carnitine O-Palmitoyltransferase
   13Z,16Z,19Z-Docosatrienoyl Coenzyme A + L-Carnitine + 0.0468729 prot_Q3UIM5 -> 13Z,16Z,19Z-Docosatrienoylcarnitine + Coenzyme A  (cytoplasm)
   Genes: Cpt1b

984. Carnitine O-Palmitoyltransferase (reversible)
   13Z,16Z,19Z-Docosatrienoylcarnitine + Coenzyme A + 0.0468729 prot_Q3UIM5 -> 13Z,16Z,19Z-Docosatrienoyl Coenzyme A + L-Carnitine  (cytoplasm)
   Genes: Cpt1b

985. Carnitine O-Palmitoyltransferase
   10Z,13Z,16Z,19Z-Docosatetraenoyl Coenzyme A + L-Carnitine + 0.0469575 prot_A8ASF5 -> 10Z,13Z,16Z,19Z-Docosatetraenoylcarnitine + Coenzyme A  (cytoplasm)
   Genes: Cpt1a

986. Carnitine O-Palmitoyltransferase (reversible)
   10Z,13Z,16Z,19Z-Docosatetraenoylcarnitine + Coenzyme A + 0.0469575 prot_A8ASF5 -> 10Z,13Z,16Z,19Z-Docosatetraenoyl Coenzyme A + L-Carnitine  (cytoplasm)
   Genes: Cpt1a

987. Palmitoyl Coenzyme A Hydrolase
   10Z,13Z,16Z,19Z-Docosatetraenoyl Coenzyme A + Water + 0.0101073 prot_G8DXH6 -> 10Z,13Z,16Z,19Z-Docosatetraenoic Acid + Coenzyme A + Proton  (cytoplasm)
   Genes: Acot7

988. Palmitoyl Coenzyme A Hydrolase
   10Z,13Z,16Z,19Z-Docosatetraenoyl Coenzyme A + Water + 0.154952 prot_Q6P2K2 -> 10Z,13Z,16Z,19Z-Docosatetraenoic Acid + Coenzyme A + Proton  (cytoplasm)
   Genes: Acot2

989. Palmitoyl Coenzyme A Hydrolase
   10Z,13Z,16Z,19Z-Docosatetraenoyl Coenzyme A + Water + 0.145091 prot_Q91X34 -> 10Z,13Z,16Z,19Z-Docosatetraenoic Acid + Coenzyme A + Proton  (cytoplasm)
   Genes: Baat

990. Palmitoyl Coenzyme A Hydrolase
   10Z,13Z,16Z,19Z-Docosatetraenoyl Coenzyme A + Water + 0.0567167 prot_A0A1Y7VK62 -> 10Z,13Z,16Z,19Z-Docosatetraenoic Acid + Coenzyme A + Proton  (cytoplasm)
   Genes: Acot4

991. Palmitoyl Coenzyme A Hydrolase
   10Z,13Z,16Z,19Z-Docosatetraenoyl Coenzyme A + Water + 0.0973861 prot_A0A1Y7VMZ4 -> 10Z,13Z,16Z,19Z-Docosatetraenoic Acid + Coenzyme A + Proton  (cytoplasm)
   Genes: Acot3

992. Palmitoyl Coenzyme A Hydrolase
   10Z,13Z,16Z,19Z-Docosatetraenoyl Coenzyme A + Water + 0.145987 prot_B2RTE4 -> 10Z,13Z,16Z,19Z-Docosatetraenoic Acid + Coenzyme A + Proton  (cytoplasm)
   Genes: Acot6

993. Carnitine O-Palmitoyltransferase
   10Z,13Z,16Z,19Z-Docosatetraenoyl Coenzyme A + L-Carnitine + 0.540558 prot_A0A1D5RLH1 -> 10Z,13Z,16Z,19Z-Docosatetraenoylcarnitine + Coenzyme A  (cytoplasm)
   Genes: Cpt1c

994. Carnitine O-Palmitoyltransferase (reversible)
   10Z,13Z,16Z,19Z-Docosatetraenoylcarnitine + Coenzyme A + 0.598714 prot_A0A1D5RLH1 -> 10Z,13Z,16Z,19Z-Docosatetraenoyl Coenzyme A + L-Carnitine  (cytoplasm)
   Genes: Cpt1c

995. Carnitine O-Palmitoyltransferase
   10Z,13Z,16Z,19Z-Docosatetraenoyl Coenzyme A + L-Carnitine + 0.0468729 prot_Q3UIM5 -> 10Z,13Z,16Z,19Z-Docosatetraenoylcarnitine + Coenzyme A  (cytoplasm)
   Genes: Cpt1b

996. Carnitine O-Palmitoyltransferase (reversible)
   10Z,13Z,16Z,19Z-Docosatetraenoylcarnitine + Coenzyme A + 0.0468729 prot_Q3UIM5 -> 10Z,13Z,16Z,19Z-Docosatetraenoyl Coenzyme A + L-Carnitine  (cytoplasm)
   Genes: Cpt1b

997. RE3169 (reversible)
   10Z,13Z,16Z,19Z-Docosatetraenoyl Coenzyme A + Nicotinamide Adenine Dinucleotide Phosphate + 0.912804 prot_standard -> Trans,Cis,Cis,Cis,Cis-2,10,13,16,19-Docosapentaenoyl Coenzyme A + Proton + Nicotinamide Adenine Dinucleotide Phosphate - Reduced  (cytoplasm)

998. RE3169
   Trans,Cis,Cis,Cis,Cis-2,10,13,16,19-Docosapentaenoyl Coenzyme A + Proton + Nicotinamide Adenine Dinucleotide Phosphate - Reduced + 0.912804 prot_standard -> 10Z,13Z,16Z,19Z-Docosatetraenoyl Coenzyme A + Nicotinamide Adenine Dinucleotide Phosphate  (cytoplasm)

999. RE3174
   10Z,13Z,16Z,19Z-Docosatetraenoyl Coenzyme A + Proton + Malonyl Coenzyme A + 5.88914 prot_V9GXI2 -> 3-Oxo-Tetracosa-12,15,18,21-All-Cis-Tetraenoyl Coenzyme A + Carbon Dioxide + Coenzyme A  (cytoplasm)
   Genes: Elovl4

1000. RE3175
   3-Oxo-Tetracosa-12,15,18,21-All-Cis-Tetraenoyl Coenzyme A + Proton + Nicotinamide Adenine Dinucleotide Phosphate - Reduced + 0.912804 prot_standard -> 3(S)-Hydroxy-Tetracosa-12,15,18,21-All-Cis-Tetraenoyl Coenzyme A + Nicotinamide Adenine Dinucleotide Phosphate  (cytoplasm)

1001. RE3154 (reversible)
   3(S)-Hydroxy-Tetracosa-12,15,18,21-All-Cis-Tetraenoyl Coenzyme A + Nicotinamide Adenine Dinucleotide Phosphate + 0.912804 prot_standard -> 3-Oxo-Tetracosa-9,12,15,18-All-Cis-Tetraenoyl Coenzyme A + Proton + Nicotinamide Adenine Dinucleotide Phosphate - Reduced  (cytoplasm)

1002. RE3154
   3-Oxo-Tetracosa-9,12,15,18-All-Cis-Tetraenoyl Coenzyme A + Proton + Nicotinamide Adenine Dinucleotide Phosphate - Reduced + 0.912804 prot_standard -> 3(S)-Hydroxy-Tetracosa-12,15,18,21-All-Cis-Tetraenoyl Coenzyme A + Nicotinamide Adenine Dinucleotide Phosphate  (cytoplasm)

1003. RE3175 (reversible)
   3(S)-Hydroxy-Tetracosa-12,15,18,21-All-Cis-Tetraenoyl Coenzyme A + Nicotinamide Adenine Dinucleotide Phosphate + 0.912804 prot_standard -> 3-Oxo-Tetracosa-12,15,18,21-All-Cis-Tetraenoyl Coenzyme A + Proton + Nicotinamide Adenine Dinucleotide Phosphate - Reduced  (cytoplasm)

1004. RE3176
   3(S)-Hydroxy-Tetracosa-12,15,18,21-All-Cis-Tetraenoyl Coenzyme A + 0.912804 prot_standard -> Trans,Cis,Cis,Cis,Cis-2,12,15,18,21-Tetracosapentaenoyl Coenzyme A + Water  (cytoplasm)

1005. RE3173
   Trans,Cis,Cis,Cis,Cis-2,12,15,18,21-Tetracosapentaenoyl Coenzyme A + Proton + Nicotinamide Adenine Dinucleotide Phosphate - Reduced + 0.912804 prot_standard -> 12Z,15Z,18Z,21Z-Tetracosatetraenoyl Coenzyme A + Nicotinamide Adenine Dinucleotide Phosphate  (cytoplasm)

1006. Palmitoyl Coenzyme A Hydrolase
   12Z,15Z,18Z,21Z-Tetracosatetraenoyl Coenzyme A + Water + 0.0101073 prot_G8DXH6 -> 12Z,15Z,18Z,21Z-Tetracosatetraenoic Acid + Coenzyme A + Proton  (cytoplasm)
   Genes: Acot7

1007. Palmitoyl Coenzyme A Hydrolase
   12Z,15Z,18Z,21Z-Tetracosatetraenoyl Coenzyme A + Water + 0.154952 prot_Q6P2K2 -> 12Z,15Z,18Z,21Z-Tetracosatetraenoic Acid + Coenzyme A + Proton  (cytoplasm)
   Genes: Acot2

1008. Palmitoyl Coenzyme A Hydrolase
   12Z,15Z,18Z,21Z-Tetracosatetraenoyl Coenzyme A + Water + 0.145091 prot_Q91X34 -> 12Z,15Z,18Z,21Z-Tetracosatetraenoic Acid + Coenzyme A + Proton  (cytoplasm)
   Genes: Baat

1009. Palmitoyl Coenzyme A Hydrolase
   12Z,15Z,18Z,21Z-Tetracosatetraenoyl Coenzyme A + Water + 0.0567167 prot_A0A1Y7VK62 -> 12Z,15Z,18Z,21Z-Tetracosatetraenoic Acid + Coenzyme A + Proton  (cytoplasm)
   Genes: Acot4

1010. Palmitoyl Coenzyme A Hydrolase
   12Z,15Z,18Z,21Z-Tetracosatetraenoyl Coenzyme A + Water + 0.0973861 prot_A0A1Y7VMZ4 -> 12Z,15Z,18Z,21Z-Tetracosatetraenoic Acid + Coenzyme A + Proton  (cytoplasm)
   Genes: Acot3

1011. Palmitoyl Coenzyme A Hydrolase
   12Z,15Z,18Z,21Z-Tetracosatetraenoyl Coenzyme A + Water + 0.145987 prot_B2RTE4 -> 12Z,15Z,18Z,21Z-Tetracosatetraenoic Acid + Coenzyme A + Proton  (cytoplasm)
   Genes: Acot6

1012. RE3173 (reversible)
   12Z,15Z,18Z,21Z-Tetracosatetraenoyl Coenzyme A + Nicotinamide Adenine Dinucleotide Phosphate + 0.912804 prot_standard -> Trans,Cis,Cis,Cis,Cis-2,12,15,18,21-Tetracosapentaenoyl Coenzyme A + Proton + Nicotinamide Adenine Dinucleotide Phosphate - Reduced  (cytoplasm)

1013. RE3176 (reversible)
   Trans,Cis,Cis,Cis,Cis-2,12,15,18,21-Tetracosapentaenoyl Coenzyme A + Water + 0.912804 prot_standard -> 3(S)-Hydroxy-Tetracosa-12,15,18,21-All-Cis-Tetraenoyl Coenzyme A  (cytoplasm)

1014. RE3174
   10Z,13Z,16Z,19Z-Docosatetraenoyl Coenzyme A + Proton + Malonyl Coenzyme A + 126.465 prot_A0A0G2JGX5 -> 3-Oxo-Tetracosa-12,15,18,21-All-Cis-Tetraenoyl Coenzyme A + Carbon Dioxide + Coenzyme A  (cytoplasm)
   Genes: Elovl6

1015. RE3174
   10Z,13Z,16Z,19Z-Docosatetraenoyl Coenzyme A + Proton + Malonyl Coenzyme A + 0.533462 prot_D3Z136 -> 3-Oxo-Tetracosa-12,15,18,21-All-Cis-Tetraenoyl Coenzyme A + Carbon Dioxide + Coenzyme A  (cytoplasm)
   Genes: Elovl5

1016. RE3174
   10Z,13Z,16Z,19Z-Docosatetraenoyl Coenzyme A + Proton + Malonyl Coenzyme A + 1.59537 prot_A0A0R4J1P7 -> 3-Oxo-Tetracosa-12,15,18,21-All-Cis-Tetraenoyl Coenzyme A + Carbon Dioxide + Coenzyme A  (cytoplasm)
   Genes: Elovl2

1017. RE3172 (reversible)
   Trans,Cis,Cis,Cis,Cis-2,10,13,16,19-Docosapentaenoyl Coenzyme A + Water + 0.912804 prot_standard -> 3(S)-Hydroxy-Docosa-10,13,16,19-All-Cis-Tetraenoyl Coenzyme A  (cytoplasm)

1018. RE3171 (reversible)
   3(S)-Hydroxy-Docosa-10,13,16,19-All-Cis-Tetraenoyl Coenzyme A + Nicotinamide Adenine Dinucleotide Phosphate + 0.912804 prot_standard -> 3-Oxo-Docosa-10,13,16,19-All-Cis-Tetraenoyl Coenzyme A + Proton + Nicotinamide Adenine Dinucleotide Phosphate - Reduced  (cytoplasm)

1019. RE3171
   3-Oxo-Docosa-10,13,16,19-All-Cis-Tetraenoyl Coenzyme A + Proton + Nicotinamide Adenine Dinucleotide Phosphate - Reduced + 0.912804 prot_standard -> 3(S)-Hydroxy-Docosa-10,13,16,19-All-Cis-Tetraenoyl Coenzyme A + Nicotinamide Adenine Dinucleotide Phosphate  (cytoplasm)

1020. RE3172
   3(S)-Hydroxy-Docosa-10,13,16,19-All-Cis-Tetraenoyl Coenzyme A + 0.912804 prot_standard -> Trans,Cis,Cis,Cis,Cis-2,10,13,16,19-Docosapentaenoyl Coenzyme A + Water  (cytoplasm)

1021. Carnitine O-Palmitoyltransferase
   (11Z,14Z)-Icosadienoyl Coenzyme A + L-Carnitine + 0.0469575 prot_A8ASF5 -> 11Z,14Z-Eicosadienoylcarnitine + Coenzyme A  (cytoplasm)
   Genes: Cpt1a

1022. Carnitine O-Palmitoyltransferase (reversible)
   11Z,14Z-Eicosadienoylcarnitine + Coenzyme A + 0.0469575 prot_A8ASF5 -> (11Z,14Z)-Icosadienoyl Coenzyme A + L-Carnitine  (cytoplasm)
   Genes: Cpt1a

1023. Acylcoa Hydrolase, Cis, Cis-11, 14-Eicosadienoyl Coenzyme A
   (11Z,14Z)-Icosadienoyl Coenzyme A + Water + 0.912804 prot_standard -> Coenzyme A + Cis,Cis-11,14-Eicosadienoic Acid + Proton  (cytoplasm)

1024. Palmitoyl Coenzyme A Hydrolase
   (11Z,14Z)-Icosadienoyl Coenzyme A + Water + 0.0101073 prot_G8DXH6 -> 11Z,14Z-Eicosadienoic Acid + Coenzyme A + Proton  (cytoplasm)
   Genes: Acot7

1025. Palmitoyl Coenzyme A Hydrolase
   (11Z,14Z)-Icosadienoyl Coenzyme A + Water + 0.154952 prot_Q6P2K2 -> 11Z,14Z-Eicosadienoic Acid + Coenzyme A + Proton  (cytoplasm)
   Genes: Acot2

1026. Palmitoyl Coenzyme A Hydrolase
   (11Z,14Z)-Icosadienoyl Coenzyme A + Water + 0.145091 prot_Q91X34 -> 11Z,14Z-Eicosadienoic Acid + Coenzyme A + Proton  (cytoplasm)
   Genes: Baat

1027. Palmitoyl Coenzyme A Hydrolase
   (11Z,14Z)-Icosadienoyl Coenzyme A + Water + 0.0567167 prot_A0A1Y7VK62 -> 11Z,14Z-Eicosadienoic Acid + Coenzyme A + Proton  (cytoplasm)
   Genes: Acot4

1028. Palmitoyl Coenzyme A Hydrolase
   (11Z,14Z)-Icosadienoyl Coenzyme A + Water + 0.0973861 prot_A0A1Y7VMZ4 -> 11Z,14Z-Eicosadienoic Acid + Coenzyme A + Proton  (cytoplasm)
   Genes: Acot3

1029. Palmitoyl Coenzyme A Hydrolase
   (11Z,14Z)-Icosadienoyl Coenzyme A + Water + 0.145987 prot_B2RTE4 -> 11Z,14Z-Eicosadienoic Acid + Coenzyme A + Proton  (cytoplasm)
   Genes: Acot6

1030. Carnitine O-Palmitoyltransferase
   (11Z,14Z)-Icosadienoyl Coenzyme A + L-Carnitine + 0.540558 prot_A0A1D5RLH1 -> 11Z,14Z-Eicosadienoylcarnitine + Coenzyme A  (cytoplasm)
   Genes: Cpt1c

1031. Carnitine O-Palmitoyltransferase (reversible)
   11Z,14Z-Eicosadienoylcarnitine + Coenzyme A + 0.598714 prot_A0A1D5RLH1 -> (11Z,14Z)-Icosadienoyl Coenzyme A + L-Carnitine  (cytoplasm)
   Genes: Cpt1c

1032. Carnitine O-Palmitoyltransferase
   (11Z,14Z)-Icosadienoyl Coenzyme A + L-Carnitine + 0.0468729 prot_Q3UIM5 -> 11Z,14Z-Eicosadienoylcarnitine + Coenzyme A  (cytoplasm)
   Genes: Cpt1b

1033. Carnitine O-Palmitoyltransferase (reversible)
   11Z,14Z-Eicosadienoylcarnitine + Coenzyme A + 0.0468729 prot_Q3UIM5 -> (11Z,14Z)-Icosadienoyl Coenzyme A + L-Carnitine  (cytoplasm)
   Genes: Cpt1b

1034. RE3164 (reversible)
   (11Z,14Z)-Icosadienoyl Coenzyme A + Nicotinamide Adenine Dinucleotide Phosphate + 0.912804 prot_standard -> Trans,Cis,Cis-2,11,14-Eicosatrienoyl Coenzyme A + Proton + Nicotinamide Adenine Dinucleotide Phosphate - Reduced  (cytoplasm)

1035. Hydrolysis of Trans, Cis, Cis-2, 11, 14-Eicosatrienoyl Coenzyme A to Trans, Cis, Cis-2, 11, 14-Eicosatrienoic Acid
   Trans,Cis,Cis-2,11,14-Eicosatrienoyl Coenzyme A + Water + 0.0973861 prot_A0A1Y7VMZ4 -> Coenzyme A + Trans,Cis,Cis-2,11,14-Eicosatrienoic Acid + Proton  (cytoplasm)
   Genes: Acot3

1036. Hydrolysis of Trans, Cis, Cis-2, 11, 14-Eicosatrienoyl Coenzyme A to Trans, Cis, Cis-2, 11, 14-Eicosatrienoic Acid
   Trans,Cis,Cis-2,11,14-Eicosatrienoyl Coenzyme A + Water + 0.0101073 prot_G8DXH6 -> Coenzyme A + Trans,Cis,Cis-2,11,14-Eicosatrienoic Acid + Proton  (cytoplasm)
   Genes: Acot7

1037. Hydrolysis of Trans, Cis, Cis-2, 11, 14-Eicosatrienoyl Coenzyme A to Trans, Cis, Cis-2, 11, 14-Eicosatrienoic Acid
   Trans,Cis,Cis-2,11,14-Eicosatrienoyl Coenzyme A + Water + 0.0368425 prot_E0CXP8 -> Coenzyme A + Trans,Cis,Cis-2,11,14-Eicosatrienoic Acid + Proton  (cytoplasm)
   Genes: Acot11

1038. Hydrolysis of Trans, Cis, Cis-2, 11, 14-Eicosatrienoyl Coenzyme A to Trans, Cis, Cis-2, 11, 14-Eicosatrienoic Acid
   Trans,Cis,Cis-2,11,14-Eicosatrienoyl Coenzyme A + Water + 0.047393 prot_Q4VA32 -> Coenzyme A + Trans,Cis,Cis-2,11,14-Eicosatrienoic Acid + Proton  (cytoplasm)
   Genes: Acot13

1039. RE3163 (reversible)
   Trans,Cis,Cis-2,11,14-Eicosatrienoyl Coenzyme A + Water + 0.912804 prot_standard -> (3S)-Hydroxy-Eicosa-Cis,Cis-11,14-Dienoyl Coenzyme A  (cytoplasm)

1040. RE3162 (reversible)
   (3S)-Hydroxy-Eicosa-Cis,Cis-11,14-Dienoyl Coenzyme A + Nicotinamide Adenine Dinucleotide Phosphate + 0.912804 prot_standard -> 3-Oxoeicosa-Cis,Cis-11,14-Dienoyl Coenzyme A + Proton + Nicotinamide Adenine Dinucleotide Phosphate - Reduced  (cytoplasm)

1041. RE3162
   3-Oxoeicosa-Cis,Cis-11,14-Dienoyl Coenzyme A + Proton + Nicotinamide Adenine Dinucleotide Phosphate - Reduced + 0.912804 prot_standard -> (3S)-Hydroxy-Eicosa-Cis,Cis-11,14-Dienoyl Coenzyme A + Nicotinamide Adenine Dinucleotide Phosphate  (cytoplasm)

1042. RE3163
   (3S)-Hydroxy-Eicosa-Cis,Cis-11,14-Dienoyl Coenzyme A + 0.912804 prot_standard -> Trans,Cis,Cis-2,11,14-Eicosatrienoyl Coenzyme A + Water  (cytoplasm)

1043. RE3164
   Trans,Cis,Cis-2,11,14-Eicosatrienoyl Coenzyme A + Proton + Nicotinamide Adenine Dinucleotide Phosphate - Reduced + 0.912804 prot_standard -> (11Z,14Z)-Icosadienoyl Coenzyme A + Nicotinamide Adenine Dinucleotide Phosphate  (cytoplasm)

1044. Carnitine O-Palmitoyltransferase
   13Z,16Z-Docosadienoyl Coenzyme A + L-Carnitine + 0.0469575 prot_A8ASF5 -> 13Z,16Z-Docosadienoylcarnitine + Coenzyme A + Proton  (cytoplasm)
   Genes: Cpt1a

1045. Carnitine O-Palmitoyltransferase (reversible)
   13Z,16Z-Docosadienoylcarnitine + Coenzyme A + Proton + 0.0469575 prot_A8ASF5 -> 13Z,16Z-Docosadienoyl Coenzyme A + L-Carnitine  (cytoplasm)
   Genes: Cpt1a

1046. Palmitoyl Coenzyme A Hydrolase
   13Z,16Z-Docosadienoyl Coenzyme A + Water + 0.0101073 prot_G8DXH6 -> 13Z,16Z-Docosadienoic Acid + Coenzyme A + Proton  (cytoplasm)
   Genes: Acot7

1047. Palmitoyl Coenzyme A Hydrolase
   13Z,16Z-Docosadienoyl Coenzyme A + Water + 0.154952 prot_Q6P2K2 -> 13Z,16Z-Docosadienoic Acid + Coenzyme A + Proton  (cytoplasm)
   Genes: Acot2

1048. Palmitoyl Coenzyme A Hydrolase
   13Z,16Z-Docosadienoyl Coenzyme A + Water + 0.145091 prot_Q91X34 -> 13Z,16Z-Docosadienoic Acid + Coenzyme A + Proton  (cytoplasm)
   Genes: Baat

1049. Palmitoyl Coenzyme A Hydrolase
   13Z,16Z-Docosadienoyl Coenzyme A + Water + 0.0567167 prot_A0A1Y7VK62 -> 13Z,16Z-Docosadienoic Acid + Coenzyme A + Proton  (cytoplasm)
   Genes: Acot4

1050. Palmitoyl Coenzyme A Hydrolase
   13Z,16Z-Docosadienoyl Coenzyme A + Water + 0.0973861 prot_A0A1Y7VMZ4 -> 13Z,16Z-Docosadienoic Acid + Coenzyme A + Proton  (cytoplasm)
   Genes: Acot3

1051. Palmitoyl Coenzyme A Hydrolase
   13Z,16Z-Docosadienoyl Coenzyme A + Water + 0.145987 prot_B2RTE4 -> 13Z,16Z-Docosadienoic Acid + Coenzyme A + Proton  (cytoplasm)
   Genes: Acot6

1052. Carnitine O-Palmitoyltransferase
   13Z,16Z-Docosadienoyl Coenzyme A + L-Carnitine + 0.540558 prot_A0A1D5RLH1 -> 13Z,16Z-Docosadienoylcarnitine + Coenzyme A + Proton  (cytoplasm)
   Genes: Cpt1c

1053. Carnitine O-Palmitoyltransferase (reversible)
   13Z,16Z-Docosadienoylcarnitine + Coenzyme A + Proton + 0.598714 prot_A0A1D5RLH1 -> 13Z,16Z-Docosadienoyl Coenzyme A + L-Carnitine  (cytoplasm)
   Genes: Cpt1c

1054. Carnitine O-Palmitoyltransferase
   13Z,16Z-Docosadienoyl Coenzyme A + L-Carnitine + 0.0468729 prot_Q3UIM5 -> 13Z,16Z-Docosadienoylcarnitine + Coenzyme A + Proton  (cytoplasm)
   Genes: Cpt1b

1055. Carnitine O-Palmitoyltransferase (reversible)
   13Z,16Z-Docosadienoylcarnitine + Coenzyme A + Proton + 0.0468729 prot_Q3UIM5 -> 13Z,16Z-Docosadienoyl Coenzyme A + L-Carnitine  (cytoplasm)
   Genes: Cpt1b

1056. Carnitine O-Palmitoyltransferase
   10Z,13Z,16Z-Docosatrienoyl Coenzyme A + L-Carnitine + 0.0469575 prot_A8ASF5 -> 10Z,13Z,16Z-Docosatrienoylcarnitine + Coenzyme A  (cytoplasm)
   Genes: Cpt1a

1057. Carnitine O-Palmitoyltransferase (reversible)
   10Z,13Z,16Z-Docosatrienoylcarnitine + Coenzyme A + 0.0469575 prot_A8ASF5 -> 10Z,13Z,16Z-Docosatrienoyl Coenzyme A + L-Carnitine  (cytoplasm)
   Genes: Cpt1a

1058. Palmitoyl Coenzyme A Hydrolase
   10Z,13Z,16Z-Docosatrienoyl Coenzyme A + Water + 0.0101073 prot_G8DXH6 -> 10Z,13Z,16Z-Docosatriynoic Acid + Coenzyme A + Proton  (cytoplasm)
   Genes: Acot7

1059. Palmitoyl Coenzyme A Hydrolase
   10Z,13Z,16Z-Docosatrienoyl Coenzyme A + Water + 0.154952 prot_Q6P2K2 -> 10Z,13Z,16Z-Docosatriynoic Acid + Coenzyme A + Proton  (cytoplasm)
   Genes: Acot2

1060. Palmitoyl Coenzyme A Hydrolase
   10Z,13Z,16Z-Docosatrienoyl Coenzyme A + Water + 0.145091 prot_Q91X34 -> 10Z,13Z,16Z-Docosatriynoic Acid + Coenzyme A + Proton  (cytoplasm)
   Genes: Baat

1061. Palmitoyl Coenzyme A Hydrolase
   10Z,13Z,16Z-Docosatrienoyl Coenzyme A + Water + 0.0567167 prot_A0A1Y7VK62 -> 10Z,13Z,16Z-Docosatriynoic Acid + Coenzyme A + Proton  (cytoplasm)
   Genes: Acot4

1062. Palmitoyl Coenzyme A Hydrolase
   10Z,13Z,16Z-Docosatrienoyl Coenzyme A + Water + 0.0973861 prot_A0A1Y7VMZ4 -> 10Z,13Z,16Z-Docosatriynoic Acid + Coenzyme A + Proton  (cytoplasm)
   Genes: Acot3

1063. Palmitoyl Coenzyme A Hydrolase
   10Z,13Z,16Z-Docosatrienoyl Coenzyme A + Water + 0.145987 prot_B2RTE4 -> 10Z,13Z,16Z-Docosatriynoic Acid + Coenzyme A + Proton  (cytoplasm)
   Genes: Acot6

1064. Carnitine O-Palmitoyltransferase
   10Z,13Z,16Z-Docosatrienoyl Coenzyme A + L-Carnitine + 0.540558 prot_A0A1D5RLH1 -> 10Z,13Z,16Z-Docosatrienoylcarnitine + Coenzyme A  (cytoplasm)
   Genes: Cpt1c

1065. Carnitine O-Palmitoyltransferase (reversible)
   10Z,13Z,16Z-Docosatrienoylcarnitine + Coenzyme A + 0.436896 prot_A0A1D5RLH1 -> 10Z,13Z,16Z-Docosatrienoyl Coenzyme A + L-Carnitine  (cytoplasm)
   Genes: Cpt1c

1066. Carnitine O-Palmitoyltransferase
   10Z,13Z,16Z-Docosatrienoyl Coenzyme A + L-Carnitine + 0.0468729 prot_Q3UIM5 -> 10Z,13Z,16Z-Docosatrienoylcarnitine + Coenzyme A  (cytoplasm)
   Genes: Cpt1b

1067. Carnitine O-Palmitoyltransferase (reversible)
   10Z,13Z,16Z-Docosatrienoylcarnitine + Coenzyme A + 0.0468729 prot_Q3UIM5 -> 10Z,13Z,16Z-Docosatrienoyl Coenzyme A + L-Carnitine  (cytoplasm)
   Genes: Cpt1b

1068. RE3168 (reversible)
   10Z,13Z,16Z-Docosatrienoyl Coenzyme A + Nicotinamide Adenine Dinucleotide Phosphate + 0.912804 prot_standard -> Trans,Cis,Cis,Cis-2,10,13,16-Docosatetraenoyl Coenzyme A + Proton + Nicotinamide Adenine Dinucleotide Phosphate - Reduced  (cytoplasm)

1069. RE3167 (reversible)
   Trans,Cis,Cis,Cis-2,10,13,16-Docosatetraenoyl Coenzyme A + Water + 0.912804 prot_standard -> 3(S)-Hydroxy-10,13,16-All-Cis-Docosatrienoyl Coenzyme A  (cytoplasm)

1070. RE3166 (reversible)
   3(S)-Hydroxy-10,13,16-All-Cis-Docosatrienoyl Coenzyme A + Nicotinamide Adenine Dinucleotide Phosphate + 0.912804 prot_standard -> 3-Oxo-Docosa-Cis,Cis,Cis-10,13,16-Trienoyl Coenzyme A + Proton + Nicotinamide Adenine Dinucleotide Phosphate - Reduced  (cytoplasm)

1071. RE3166
   3-Oxo-Docosa-Cis,Cis,Cis-10,13,16-Trienoyl Coenzyme A + Proton + Nicotinamide Adenine Dinucleotide Phosphate - Reduced + 0.912804 prot_standard -> 3(S)-Hydroxy-10,13,16-All-Cis-Docosatrienoyl Coenzyme A + Nicotinamide Adenine Dinucleotide Phosphate  (cytoplasm)

1072. RE3167
   3(S)-Hydroxy-10,13,16-All-Cis-Docosatrienoyl Coenzyme A + 0.912804 prot_standard -> Trans,Cis,Cis,Cis-2,10,13,16-Docosatetraenoyl Coenzyme A + Water  (cytoplasm)

1073. RE3168
   Trans,Cis,Cis,Cis-2,10,13,16-Docosatetraenoyl Coenzyme A + Proton + Nicotinamide Adenine Dinucleotide Phosphate - Reduced + 0.912804 prot_standard -> 10Z,13Z,16Z-Docosatrienoyl Coenzyme A + Nicotinamide Adenine Dinucleotide Phosphate  (cytoplasm)

1074. Carnitine fatty-acyl transferase
   L-Carnitine + Heptadecanoyl Coenzyme A + 0.0468729 prot_Q3UIM5 -> Coenzyme A + Heptadecanoylcarnitine  (cytoplasm)
   Genes: Cpt1b

1075. Carnitine fatty-acyl transferase (reversible)
   Coenzyme A + Heptadecanoylcarnitine + 0.0468729 prot_Q3UIM5 -> L-Carnitine + Heptadecanoyl Coenzyme A  (cytoplasm)
   Genes: Cpt1b

1076. Carnitine fatty-acyl transferase
   L-Carnitine + Heptadecanoyl Coenzyme A + 0.0469575 prot_A8ASF5 -> Coenzyme A + Heptadecanoylcarnitine  (cytoplasm)
   Genes: Cpt1a

1077. Carnitine fatty-acyl transferase (reversible)
   Coenzyme A + Heptadecanoylcarnitine + 0.0469575 prot_A8ASF5 -> L-Carnitine + Heptadecanoyl Coenzyme A  (cytoplasm)
   Genes: Cpt1a

1078. Carnitine fatty-acyl transferase
   L-Carnitine + Heptadecanoyl Coenzyme A + 0.540558 prot_A0A1D5RLH1 -> Coenzyme A + Heptadecanoylcarnitine  (cytoplasm)
   Genes: Cpt1c

1079. Carnitine fatty-acyl transferase (reversible)
   Coenzyme A + Heptadecanoylcarnitine + 0.598714 prot_A0A1D5RLH1 -> L-Carnitine + Heptadecanoyl Coenzyme A  (cytoplasm)
   Genes: Cpt1c

1080. Carnitine O-palmitoyltransferase
   L-Carnitine + (6Z,9Z)-Octadecadienoyl Coenzyme A + 0.0468729 prot_Q3UIM5 -> Coenzyme A + 6Z,9Z-Octadecadienoylcarnitine  (cytoplasm)
   Genes: Cpt1b

1081. Carnitine O-palmitoyltransferase (reversible)
   Coenzyme A + 6Z,9Z-Octadecadienoylcarnitine + 0.0468729 prot_Q3UIM5 -> L-Carnitine + (6Z,9Z)-Octadecadienoyl Coenzyme A  (cytoplasm)
   Genes: Cpt1b

1082. Carnitine O-palmitoyltransferase
   L-Carnitine + (6Z,9Z)-Octadecadienoyl Coenzyme A + 0.540558 prot_A0A1D5RLH1 -> Coenzyme A + 6Z,9Z-Octadecadienoylcarnitine  (cytoplasm)
   Genes: Cpt1c

1083. Carnitine O-palmitoyltransferase (reversible)
   Coenzyme A + 6Z,9Z-Octadecadienoylcarnitine + 0.598714 prot_A0A1D5RLH1 -> L-Carnitine + (6Z,9Z)-Octadecadienoyl Coenzyme A  (cytoplasm)
   Genes: Cpt1c

1084. Carnitine O-palmitoyltransferase
   L-Carnitine + (6Z,9Z)-Octadecadienoyl Coenzyme A + 0.0469575 prot_A8ASF5 -> Coenzyme A + 6Z,9Z-Octadecadienoylcarnitine  (cytoplasm)
   Genes: Cpt1a

1085. Carnitine O-palmitoyltransferase (reversible)
   Coenzyme A + 6Z,9Z-Octadecadienoylcarnitine + 0.0469575 prot_A8ASF5 -> L-Carnitine + (6Z,9Z)-Octadecadienoyl Coenzyme A  (cytoplasm)
   Genes: Cpt1a

1086. Carnitine O-palmitoyltransferase
   L-Carnitine + Linoleic Coenzyme A + 0.0468729 prot_Q3UIM5 -> Coenzyme A + Linoleyl Carnitine  (cytoplasm)
   Genes: Cpt1b

1087. Carnitine O-palmitoyltransferase (reversible)
   Coenzyme A + Linoleyl Carnitine + 0.0468729 prot_Q3UIM5 -> L-Carnitine + Linoleic Coenzyme A  (cytoplasm)
   Genes: Cpt1b

1088. Carnitine O-palmitoyltransferase
   L-Carnitine + Linoleic Coenzyme A + 0.540558 prot_A0A1D5RLH1 -> Coenzyme A + Linoleyl Carnitine  (cytoplasm)
   Genes: Cpt1c

1089. Carnitine O-palmitoyltransferase (reversible)
   Coenzyme A + Linoleyl Carnitine + 0.461537 prot_A0A1D5RLH1 -> L-Carnitine + Linoleic Coenzyme A  (cytoplasm)
   Genes: Cpt1c

1090. Carnitine O-palmitoyltransferase
   L-Carnitine + Linoleic Coenzyme A + 0.0469575 prot_A8ASF5 -> Coenzyme A + Linoleyl Carnitine  (cytoplasm)
   Genes: Cpt1a

1091. Carnitine O-palmitoyltransferase (reversible)
   Coenzyme A + Linoleyl Carnitine + 0.0469575 prot_A8ASF5 -> L-Carnitine + Linoleic Coenzyme A  (cytoplasm)
   Genes: Cpt1a

1092. Carnitine O-palmitoyltransferase
   L-Carnitine + Alpha-Linolenoyl Coenzyme A + 0.0468729 prot_Q3UIM5 -> Coenzyme A + Alpha-Linolenyl Carnitine  (cytoplasm)
   Genes: Cpt1b

1093. Carnitine O-palmitoyltransferase (reversible)
   Coenzyme A + Alpha-Linolenyl Carnitine + 0.0468729 prot_Q3UIM5 -> L-Carnitine + Alpha-Linolenoyl Coenzyme A  (cytoplasm)
   Genes: Cpt1b

1094. Carnitine O-palmitoyltransferase
   L-Carnitine + Alpha-Linolenoyl Coenzyme A + 0.540558 prot_A0A1D5RLH1 -> Coenzyme A + Alpha-Linolenyl Carnitine  (cytoplasm)
   Genes: Cpt1c

1095. Carnitine O-palmitoyltransferase (reversible)
   Coenzyme A + Alpha-Linolenyl Carnitine + 0.598714 prot_A0A1D5RLH1 -> L-Carnitine + Alpha-Linolenoyl Coenzyme A  (cytoplasm)
   Genes: Cpt1c

1096. Carnitine O-palmitoyltransferase
   L-Carnitine + Alpha-Linolenoyl Coenzyme A + 0.0469575 prot_A8ASF5 -> Coenzyme A + Alpha-Linolenyl Carnitine  (cytoplasm)
   Genes: Cpt1a

1097. Carnitine O-palmitoyltransferase (reversible)
   Coenzyme A + Alpha-Linolenyl Carnitine + 0.0469575 prot_A8ASF5 -> L-Carnitine + Alpha-Linolenoyl Coenzyme A  (cytoplasm)
   Genes: Cpt1a

1098. Carnitine O-palmitoyltransferase
   L-Carnitine + Gamma-Linolenoyl Coenzyme A + 0.0468729 prot_Q3UIM5 -> Coenzyme A + Gamma-Linolenoylcarnitine  (cytoplasm)
   Genes: Cpt1b

1099. Carnitine O-palmitoyltransferase (reversible)
   Coenzyme A + Gamma-Linolenoylcarnitine + 0.0468729 prot_Q3UIM5 -> L-Carnitine + Gamma-Linolenoyl Coenzyme A  (cytoplasm)
   Genes: Cpt1b

1100. Carnitine O-palmitoyltransferase
   L-Carnitine + Gamma-Linolenoyl Coenzyme A + 0.540558 prot_A0A1D5RLH1 -> Coenzyme A + Gamma-Linolenoylcarnitine  (cytoplasm)
   Genes: Cpt1c

1101. Carnitine O-palmitoyltransferase (reversible)
   Coenzyme A + Gamma-Linolenoylcarnitine + 0.598714 prot_A0A1D5RLH1 -> L-Carnitine + Gamma-Linolenoyl Coenzyme A  (cytoplasm)
   Genes: Cpt1c

1102. Carnitine O-palmitoyltransferase
   L-Carnitine + Gamma-Linolenoyl Coenzyme A + 0.0469575 prot_A8ASF5 -> Coenzyme A + Gamma-Linolenoylcarnitine  (cytoplasm)
   Genes: Cpt1a

1103. Carnitine O-palmitoyltransferase (reversible)
   Coenzyme A + Gamma-Linolenoylcarnitine + 0.0469575 prot_A8ASF5 -> L-Carnitine + Gamma-Linolenoyl Coenzyme A  (cytoplasm)
   Genes: Cpt1a

1104. Transport of 11-Octadecenoyl Carnitine into the Mitochondrial Matrix
   L-Carnitine + 11-Octadecenoyl Coenzyme A + 0.0469575 prot_A8ASF5 -> Coenzyme A + 11-Octadecenoyl Carnitine  (cytoplasm)
   Genes: Cpt1a

1105. Transport of 11-Octadecenoyl Carnitine into the Mitochondrial Matrix (reversible)
   Coenzyme A + 11-Octadecenoyl Carnitine + 0.0469575 prot_A8ASF5 -> L-Carnitine + 11-Octadecenoyl Coenzyme A  (cytoplasm)
   Genes: Cpt1a

1106. Transport of 11-Octadecenoyl Carnitine into the Mitochondrial Matrix
   L-Carnitine + 11-Octadecenoyl Coenzyme A + 0.0468729 prot_Q3UIM5 -> Coenzyme A + 11-Octadecenoyl Carnitine  (cytoplasm)
   Genes: Cpt1b

1107. Transport of 11-Octadecenoyl Carnitine into the Mitochondrial Matrix (reversible)
   Coenzyme A + 11-Octadecenoyl Carnitine + 0.0468729 prot_Q3UIM5 -> L-Carnitine + 11-Octadecenoyl Coenzyme A  (cytoplasm)
   Genes: Cpt1b

1108. Transport of 11-Octadecenoyl Carnitine into the Mitochondrial Matrix
   L-Carnitine + 11-Octadecenoyl Coenzyme A + 0.540558 prot_A0A1D5RLH1 -> Coenzyme A + 11-Octadecenoyl Carnitine  (cytoplasm)
   Genes: Cpt1c

1109. Transport of 11-Octadecenoyl Carnitine into the Mitochondrial Matrix (reversible)
   Coenzyme A + 11-Octadecenoyl Carnitine + 0.598714 prot_A0A1D5RLH1 -> L-Carnitine + 11-Octadecenoyl Coenzyme A  (cytoplasm)
   Genes: Cpt1c

1110. Transport of Octadecenoyl Coenzyme A into Mitochondrial Matrix
   L-Carnitine + Octadecenoyl Coenzyme A + 0.0469575 prot_A8ASF5 -> Coenzyme A + Octadecenoyl Carnitine (Hypothetical, Position Of Double Bond Unknown)  (cytoplasm)
   Genes: Cpt1a

1111. Transport of Octadecenoyl Coenzyme A into Mitochondrial Matrix
   Octadecenoyl Carnitine (Hypothetical, Position Of Double Bond Unknown) [cytoplasm] + 0.986865 prot_Q7TPW6 [cytoplasm] -> Octadecenoyl Carnitine (Hypothetical, Position Of Double Bond Unknown) [mitochondrion]
   Genes: Slc25a20

1112. Transport of Octadecenoyl Coenzyme A into Mitochondrial Matrix (reversible)
   Octadecenoyl Carnitine (Hypothetical, Position Of Double Bond Unknown) [mitochondrion] + 0.986865 prot_Q7TPW6 [cytoplasm] -> Octadecenoyl Carnitine (Hypothetical, Position Of Double Bond Unknown) [cytoplasm]
   Genes: Slc25a20

1113. Transport of Octadecenoyl Coenzyme A into Mitochondrial Matrix (reversible)
   Coenzyme A + Octadecenoyl Carnitine (Hypothetical, Position Of Double Bond Unknown) + 0.0469575 prot_A8ASF5 -> L-Carnitine + Octadecenoyl Coenzyme A  (cytoplasm)
   Genes: Cpt1a

1114. Transport of Octadecenoyl Coenzyme A into Mitochondrial Matrix
   L-Carnitine + Octadecenoyl Coenzyme A + 0.0468729 prot_Q3UIM5 -> Coenzyme A + Octadecenoyl Carnitine (Hypothetical, Position Of Double Bond Unknown)  (cytoplasm)
   Genes: Cpt1b

1115. Transport of Octadecenoyl Coenzyme A into Mitochondrial Matrix (reversible)
   Coenzyme A + Octadecenoyl Carnitine (Hypothetical, Position Of Double Bond Unknown) + 0.0468729 prot_Q3UIM5 -> L-Carnitine + Octadecenoyl Coenzyme A  (cytoplasm)
   Genes: Cpt1b

1116. Transport of Octadecenoyl Coenzyme A into Mitochondrial Matrix
   L-Carnitine + Octadecenoyl Coenzyme A + 0.540558 prot_A0A1D5RLH1 -> Coenzyme A + Octadecenoyl Carnitine (Hypothetical, Position Of Double Bond Unknown)  (cytoplasm)
   Genes: Cpt1c

1117. Transport of Octadecenoyl Coenzyme A into Mitochondrial Matrix (reversible)
   Coenzyme A + Octadecenoyl Carnitine (Hypothetical, Position Of Double Bond Unknown) + 0.598714 prot_A0A1D5RLH1 -> L-Carnitine + Octadecenoyl Coenzyme A  (cytoplasm)
   Genes: Cpt1c

1118. Carnitine fatty-acyl transferase
   L-Carnitine + 0.0468729 prot_Q3UIM5 + Pentadecanoyl Coenzyme A -> Coenzyme A + Pentadecanoylcarnitine  (cytoplasm)
   Genes: Cpt1b

1119. Carnitine fatty-acyl transferase (reversible)
   Coenzyme A + 0.0468729 prot_Q3UIM5 + Pentadecanoylcarnitine -> L-Carnitine + Pentadecanoyl Coenzyme A  (cytoplasm)
   Genes: Cpt1b

1120. Carnitine fatty-acyl transferase
   L-Carnitine + 0.0469575 prot_A8ASF5 + Pentadecanoyl Coenzyme A -> Coenzyme A + Pentadecanoylcarnitine  (cytoplasm)
   Genes: Cpt1a

1121. Carnitine fatty-acyl transferase (reversible)
   Coenzyme A + 0.0469575 prot_A8ASF5 + Pentadecanoylcarnitine -> L-Carnitine + Pentadecanoyl Coenzyme A  (cytoplasm)
   Genes: Cpt1a

1122. Carnitine fatty-acyl transferase
   L-Carnitine + 0.540558 prot_A0A1D5RLH1 + Pentadecanoyl Coenzyme A -> Coenzyme A + Pentadecanoylcarnitine  (cytoplasm)
   Genes: Cpt1c

1123. Carnitine fatty-acyl transferase (reversible)
   Coenzyme A + 0.598714 prot_A0A1D5RLH1 + Pentadecanoylcarnitine -> L-Carnitine + Pentadecanoyl Coenzyme A  (cytoplasm)
   Genes: Cpt1c

1124. Carnitine fatty-acyl transferase
   R Total 3 Coenzyme A + L-Carnitine + 0.0468729 prot_Q3UIM5 -> R Total 3 Carnitine + Coenzyme A  (cytoplasm)
   Genes: Cpt1b

1125. Carnitine fatty-acyl transferase (reversible)
   R Total 3 Carnitine + Coenzyme A + 0.0468729 prot_Q3UIM5 -> R Total 3 Coenzyme A + L-Carnitine  (cytoplasm)
   Genes: Cpt1b

1126. Carnitine fatty-acyl transferase
   R Total 3 Coenzyme A + L-Carnitine + 0.0469575 prot_A8ASF5 -> R Total 3 Carnitine + Coenzyme A  (cytoplasm)
   Genes: Cpt1a

1127. Carnitine fatty-acyl transferase (reversible)
   R Total 3 Carnitine + Coenzyme A + 0.0469575 prot_A8ASF5 -> R Total 3 Coenzyme A + L-Carnitine  (cytoplasm)
   Genes: Cpt1a

1128. Carnitine fatty-acyl transferase
   R Total 3 Coenzyme A + L-Carnitine + 0.540558 prot_A0A1D5RLH1 -> R Total 3 Carnitine + Coenzyme A  (cytoplasm)
   Genes: Cpt1c

Subsystem: Fatty acid oxidation